GCA_009680455.1 (dienerlab/2026_strain_course): formate assimilation into 5,10-methylenetetrahydrofolate
Organism: an organism or community that the file does not name
3 reactions and 2 genes.

1. Formate:tetrahydrofolate ligase (ADP-forming) (rxn00690_c0), EC 6.3.4.3
   ATP + Formate + Tetrahydrofolate → Phosphate + ADP + 10-Formyltetrahydrofolate  (cytosol)
   Genes: WKRD01000009_1_39

2. 5,10-Methenyltetrahydrofolate 5-hydrolase(decyclizing) (rxn01211_c0), EC 3.5.4.9
   H2O + 5-10-Methenyltetrahydrofolate ⇌ H+ + 10-Formyltetrahydrofolate  (cytosol)
   Genes: WKRD01000014_1_10

3. 5,10-methylenetetrahydrofolate:NADP+ oxidoreductase (rxn00907_c0), EC 1.5.1.5
   NADP + 5-10-Methylenetetrahydrofolate ⇌ NADPH + 5-10-Methenyltetrahydrofolate  (cytosol)
   Genes: WKRD01000014_1_10